Path2Models BMID000000140209: Glyoxylate and dicarboxylate metabolism
Organism: Frankia sp. (strain EuI1c)
32 reactions and 77 genes.
The model assigns no subsystems; reactions are grouped by the KEGG pathway of their KEGG reaction, so a group may be only a fragment of its pathway. Arrows are two-way because the pipeline did not curate directions.

1. isocitrate hydro-lyase (cis-aconitate-forming) (MNXR30609_i), EC 4.2.1.3
   H2O + cis-aconitate(3-) ⇌ isocitrate(3-)  (intracellular)
   Genes: FraEuI1c_2259
   KEGG R01900

2. citrate hydro-lyase (cis-aconitate-forming) (MNXR443_i), EC 4.2.1.3, 4.2.1.4
   H2O + cis-aconitate(3-) ⇌ citrate  (intracellular)
   Genes: FraEuI1c_2259 or MetaCyc_GHN6_2285_MONOMER
   KEGG R01325

3. acetyl-CoA:oxaloacetate C-acetyltransferase (thioester-hydrolysing) (MNXR1298_i), EC 2.3.3.1, 2.3.3.3, 4.1.3.7
   H2O + acetyl-CoA(4-) + oxaloacetate ⇌ H(+) + CoA + citrate  (intracellular)
   Genes: FraEuI1c_2897 or FraEuI1c_3017 or FraEuI1c_3018 or FraEuI1c_7093 or FraEuI1c_7095 or FraEuI1c_0737 or FraEuI1c_5367 or FraEuI1c_6671 or MetaCyc_GHN6_2928_MONOMER or MetaCyc_GHN6_3050_MONOMER or MetaCyc_GHN6_3049_MONOMER or MetaCyc_GHN6_7149_MONOMER or MetaCyc_GHN6_7151_MONOMER
   KEGG R00351

4. Acetyl-CoA:acetyl-CoA C-acetyltransferase (MNXR341_i), EC 2.3.1.16, 2.3.1.9
   CoA + acetoacetyl-CoA(4-) ⇌ 2 acetyl-CoA(4-)  (intracellular)
   Genes: FraEuI1c_0069 or FraEuI1c_0959 or FraEuI1c_1252 or FraEuI1c_1370 or FraEuI1c_1893 or FraEuI1c_2516 or FraEuI1c_3337 or FraEuI1c_3944 or FraEuI1c_5255 or FraEuI1c_5434 or FraEuI1c_5456 or FraEuI1c_5641 or FraEuI1c_5725
   KEGG R00238

5. acetyl-CoA:glyoxylate C-acetyltransferase (thioester-hydrolysing, carboxymethyl-forming) (MNXR3388_i), EC 2.3.3.9, 4.1.3.2
   H2O + acetyl-CoA(4-) + glyoxylate ⇌ H(+) + CoA + (S)-malate  (intracellular)
   Genes: FraEuI1c_1975 or MetaCyc_GHN6_2001_MONOMER
   KEGG R00472

6. (S)-malate:NAD+ oxidoreductase (MNXR3464_i), EC 1.1.1.299, 1.1.1.37, 1.1.1.38
   H(+) + NADH(2-) + oxaloacetate ⇌ NAD(+) + (S)-malate  (intracellular)
   Genes: FraEuI1c_4622
   KEGG R00342

7. (S)-Malate:CoA ligase (ADP-forming) (MNXR9750_i), EC 6.2.1.9
   CoA + ATP + (S)-malate ⇌ (S)-malyl-CoA + ADP + phosphate  (intracellular)
   Genes: MetaCyc_GHN6_6202_MONOMER
   KEGG R01256

8. (3S)-3-carboxy-3-hydroxypropanoyl-CoA glyoxylate-lyase (acetyl-CoA-forming) (MNXR7109_i), EC 4.1.3.24
   acetyl-CoA(4-) + glyoxylate ⇌ (S)-malyl-CoA  (intracellular)
   KEGG R00473

9. Formate:NAD+ oxidoreductase (MNXR2200_i), EC 1.2.1.2
   formate + NAD(+) ⇌ NADH(2-) + CO(2)  (intracellular)
   Genes: FraEuI1c_6821 or MetaCyc_GHN6_6870_MONOMER
   KEGG R00519

10. ethylmalonyl-CoA:NADP+ oxidoreductase (decarboxylating) (MNXR9230_i), EC 1.3.1.85
   CO(2) + crotonoyl-CoA(4-) + NADPH ⇌ (2S)-ethylmalonyl-CoA + NADP(+)  (intracellular)
   Genes: FraEuI1c_0956
   KEGG R09291

11. (2S)-ethylmalonyl-CoA epimerase (MNXR61288_i), EC 5.1.99.1
   (2S)-ethylmalonyl-CoA ⇌ (S)-ethylmalonyl-CoA  (intracellular)
   Genes: FraEuI1c_3572
   KEGG R09979

12. (2R)-ethylmalonyl-CoA CoA-carbonylmutase (MNXR37835_i)
   (S)-ethylmalonyl-CoA ⇌ methylsuccinyl-CoA  (intracellular)
   Genes: FraEuI1c_0946
   KEGG R09292

13. glycolate:NADP+ oxidoreductase (MNXR2760_i), EC 1.1.1.26, 1.1.1.79
   H(+) + NADPH + glyoxylate ⇌ glycolate + NADP(+)  (intracellular)
   Genes: FraEuI1c_3819
   KEGG R00465

14. Glycolate:oxygen 2-oxidoreductase (MNXR2764_i), EC 1.1.3.-, 1.1.3.15
   hydrogen peroxide + glyoxylate ⇌ glycolate + dioxygen  (intracellular)
   Genes: FraEuI1c_3819
   KEGG R00475

15. Glycolate:NAD+ oxidoreductase (MNXR2759_i), EC 1.1.1.26, 1.1.1.29, 1.1.1.79
   H(+) + NADH(2-) + glyoxylate ⇌ glycolate + NAD(+)  (intracellular)
   Genes: FraEuI1c_3819
   KEGG R00717

16. glycolate:acceptor 2-oxidoreductase (MNXR56637_i), EC 1.1.99.14
   AH2 + glyoxylate ⇌ glycolate + an oxidized electron acceptor  (intracellular)
   Genes: FraEuI1c_3819
   KEGG R00476

17. glycine synthase (MNXR2758_i), EC 1.4.4.2, 1.8.1.4, 2.1.2.10
   glycine + (6S)-5,6,7,8-tetrahydrofolate + NAD(+) ⇌ NADH(2-) + CO(2) + NH4(+) + (6R)-5,10-methylenetetrahydrofolate  (intracellular)
   Genes: FraEuI1c_2944 or FraEuI1c_1770
   KEGG R01221

18. Formate:ferricytochrome-b1 oxidoreductase (MNXR59452_i), EC 1.2.2.1
   H(+) + CO(2) + ferrocytochrome b1 ⇌ formate + ferricytochrome b1  (intracellular)
   Genes: MetaCyc_GHN6_6870_MONOMER
   KEGG R03146

19. 10-Formyltetrahydrofolate amidohydrolase (MNXR2317_i), EC 3.5.1.10
   H2O + 10-formyltetrahydrofolate(2-) ⇌ H(+) + formate + (6S)-5,6,7,8-tetrahydrofolate  (intracellular)
   Genes: FraEuI1c_4727 or MetaCyc_GHN6_4763_MONOMER
   KEGG R00944

20. Formamide amidohydrolase (MNXR2273_i), EC 3.5.1.49
   formamide + H2O ⇌ NH4(+) + formate  (intracellular)
   Genes: MetaCyc_GHN6_397_MONOMER or MetaCyc_GHN6_838_MONOMER or MetaCyc_GHN6_4416_MONOMER
   KEGG R00524

21. L-Glutamate:ammonia ligase (ADP-forming) (MNXR32767_i), EC 6.3.1.2
   H(+) + L-glutamine zwitterion + ADP + phosphate ⇌ NH4(+) + ATP + L-glutamate  (intracellular)
   Genes: FraEuI1c_1746 or FraEuI1c_1749 or FraEuI1c_1750 or FraEuI1c_5161 or FraEuI1c_6813 or MetaCyc_GHN6_1770_MONOMER or MetaCyc_GHN6_1774_MONOMER or MetaCyc_GHN6_6862_MONOMER or MetaCyc_GHN6_1773_MONOMER or MetaCyc_GHN6_5198_MONOMER
   KEGG R00253

22. L-glutamate:ferredoxin oxidoreductase (transaminating) (MNXR35431_i), EC 1.4.7.1
   2 H(+) + 2 reduced ferredoxin + 2-oxoglutarate + L-glutamine zwitterion ⇌ 2 oxidized ferredoxin + 2 L-glutamate  (intracellular)
   Genes: MetaCyc_GHN6_565_MONOMER or MetaCyc_GHN6_5003_MONOMER or MetaCyc_GHN6_5201_MONOMER or MetaCyc_GHN6_5004_MONOMER
   KEGG R00021

23. 5,10-Methylenetetrahydrofolate:glycine hydroxymethyltransferase (MNXR2619_i), EC 2.1.2.1
   (6R)-5,10-methylenetetrahydrofolate + H2O + glycine ⇌ L-serine + (6S)-5,6,7,8-tetrahydrofolate  (intracellular)
   Genes: FraEuI1c_5151 or FraEuI1c_1770 or MetaCyc_GHN6_5188_MONOMER
   KEGG R00945

24. L-Serine:glyoxylate aminotransferase (MNXR5465_i), EC 2.6.1.45
   L-serine + glyoxylate ⇌ glycine + 3-hydroxypyruvate  (intracellular)
   Genes: FraEuI1c_5151
   KEGG R00588

25. D-Glycerate:NADP+ 2-oxidoreductase (MNXR3016_i), EC 1.1.1.79, 1.1.1.81, 1.1.1.92
   H(+) + 3-hydroxypyruvate + NADPH ⇌ D-glycerate + NADP(+)  (intracellular)
   KEGG R01392

26. ATP:(R)-glycerate 3-phosphotransferase (MNXR2756_i), EC 2.7.1.31
   H(+) + 3-phospho-D-glycerate + ADP ⇌ D-glycerate + ATP  (intracellular)
   Genes: FraEuI1c_0056 or MetaCyc_GHN6_58_MONOMER
   KEGG R01514

27. hydrogen-peroxide:hydrogen-peroxide oxidoreductase (MNXR1045_i), EC 1.11.1.21, 1.11.1.6
   2 H2O + dioxygen ⇌ 2 hydrogen peroxide  (intracellular)
   Genes: FraEuI1c_2030 or FraEuI1c_6488 or MetaCyc_GHN6_2034_MONOMER or MetaCyc_GHN6_2057_MONOMER or MetaCyc_GHN6_6537_MONOMER
   KEGG R00009

28. D-Ribulose 1,5-bisphosphate oxygenase (MNXR13127_i), EC 4.1.1.-, 4.1.1.39
   2 H(+) + 3-phospho-D-glycerate + 2-phosphonatoglycolate(3-) ⇌ D-ribulose 1,5-bisphosphate(4-) + dioxygen  (intracellular)
   Genes: FraEuI1c_1194 or FraEuI1c_2589 or FraEuI1c_3748 or FraEuI1c_5869
   KEGG R03140

29. (R)-Methylmalonyl-CoA CoA-carbonylmutase (MNXR3604_i), EC 5.4.99.2
   succinyl-CoA(5-) ⇌ (R)-methylmalonyl-CoA(5-)  (intracellular)
   Genes: FraEuI1c_0995 or FraEuI1c_4942 or FraEuI1c_4943 or FraEuI1c_5412
   KEGG R00833

30. Methylmalonyl-CoA epimerase (MNXR3601_i), EC 5.1.99.1
   (R)-methylmalonyl-CoA(5-) ⇌ (S)-methylmalonyl-CoA(5-)  (intracellular)
   Genes: FraEuI1c_3572
   KEGG R02765

31. Propanoyl-CoA:carbon-dioxide ligase (ADP-forming) (MNXR4384_i), EC 6.4.1.3
   H(+) + (S)-methylmalonyl-CoA(5-) + ADP + phosphate ⇌ ATP + bicarbonate + propionyl-CoA(4-)  (intracellular)
   Genes: FraEuI1c_6119
   KEGG R01859

32. (3R)-3-Hydroxybutanoyl-CoA hydro-lyase (MNXR154_i), EC 1.1.1.36, 4.2.1.55
   H2O + crotonoyl-CoA(4-) ⇌ (R)-3-hydroxybutanoyl-CoA(4-)  (intracellular)
   KEGG R03027

Genes: FraEuI1c_2259, MetaCyc_GHN6_2285_MONOMER, FraEuI1c_2897, FraEuI1c_3017, FraEuI1c_3018, FraEuI1c_7093, FraEuI1c_7095, FraEuI1c_0737, FraEuI1c_5367, FraEuI1c_6671, MetaCyc_GHN6_2928_MONOMER, MetaCyc_GHN6_3050_MONOMER, MetaCyc_GHN6_3049_MONOMER, MetaCyc_GHN6_7149_MONOMER, MetaCyc_GHN6_7151_MONOMER, FraEuI1c_4622, FraEuI1c_0069, FraEuI1c_0959, FraEuI1c_1252, FraEuI1c_1370, FraEuI1c_1893, FraEuI1c_2516, FraEuI1c_3337, FraEuI1c_3944, FraEuI1c_5255, FraEuI1c_5434, FraEuI1c_5456, FraEuI1c_5641, FraEuI1c_5725, FraEuI1c_1746, FraEuI1c_1749, FraEuI1c_1750, FraEuI1c_5161, FraEuI1c_6813, MetaCyc_GHN6_1770_MONOMER, MetaCyc_GHN6_1774_MONOMER, MetaCyc_GHN6_6862_MONOMER, MetaCyc_GHN6_1773_MONOMER, MetaCyc_GHN6_5198_MONOMER, FraEuI1c_0056, MetaCyc_GHN6_58_MONOMER, FraEuI1c_5151, FraEuI1c_1770, MetaCyc_GHN6_5188_MONOMER, FraEuI1c_0995, FraEuI1c_4942, FraEuI1c_4943, FraEuI1c_5412, FraEuI1c_3572, FraEuI1c_6119, FraEuI1c_1975, MetaCyc_GHN6_2001_MONOMER, FraEuI1c_4727, MetaCyc_GHN6_4763_MONOMER, FraEuI1c_3819, FraEuI1c_6821, MetaCyc_GHN6_6870_MONOMER, FraEuI1c_0956, FraEuI1c_0946, FraEuI1c_2944, FraEuI1c_2030, FraEuI1c_6488, MetaCyc_GHN6_2034_MONOMER, MetaCyc_GHN6_2057_MONOMER, MetaCyc_GHN6_6537_MONOMER, FraEuI1c_1194, FraEuI1c_2589, FraEuI1c_3748, FraEuI1c_5869, MetaCyc_GHN6_6202_MONOMER, MetaCyc_GHN6_565_MONOMER, MetaCyc_GHN6_5003_MONOMER, MetaCyc_GHN6_5201_MONOMER, MetaCyc_GHN6_5004_MONOMER, MetaCyc_GHN6_397_MONOMER, MetaCyc_GHN6_838_MONOMER, MetaCyc_GHN6_4416_MONOMER